One subsystem of ec042 (PaulineGHG/aucomana), a genome-scale metabolic model of an organism or community that the file does not name: 4 reactions and 6 genes.

1. 2,5-diketo-D-gluconic acid reductase A
   2-keto-D-gluconate + NADP+ ⇌ H+ + NADPH + 2,5-didehydro-D-gluconate  (cytosol)
   Genes: (EC042_3301) or (EC042_0200) or (EC042_0332) or (EC042_0335)

2. 2-dehydro-L-idonate:NADP+ 5-oxidoreductase
   2,5-didehydro-D-gluconate + NADPH + H+ → NADP+ + 2-keto-L-gulonate  (cytosol)
   Genes: (EC042_3301) or (EC042_0200)

3. D-Glucono-1,5-lactone lactonohydrolase
   D-glucono-1,5-lactone + H2O → H+ + D-gluconate  (cytosol)

4. quinoprotein glucose dehydrogenase
   a ubiquinone [cytosol] + D-glucopyranose [extracellular] → an ubiquinol [cytosol] + D-glucono-1,5-lactone [extracellular]
   Genes: (EC042_0928) or (EC042_0123)

Genes: EC042_3301, EC042_0200, EC042_0332, EC042_0335, EC042_0928, EC042_0123

Subsystem: L-ascorbate biosynthesis VI (engineered pathway)